Path2Models BMID000000142150: Inositol phosphate metabolism
Organism: Deinococcus peraridilitoris (strain DSM 19664 / LMG 22246 / CIP 109416 / KR-200)
12 reactions and 9 genes.
The model assigns no subsystems; reactions are grouped by the KEGG pathway of their KEGG reaction, so a group may be only a fragment of its pathway. Arrows are two-way because the pipeline did not curate directions.

reaction | equation | compartment | EC | gene rule | PMID
D-glyceraldehyde-3-phosphate aldose-ketose-isomerase | glycerone phosphate ⇌ D-glyceraldehyde 3-phosphate | intracellular | 5.3.1.1 | Deipe_3691 | -
1D-myo-Inositol 3-phosphate phosphohydrolase | H2O + 1D-myo-inositol 3-phosphate(2-) ⇌ myo-inositol + phosphate | intracellular | 3.1.3.25 | Deipe_2847 or Deipe_3556 | -
myo-Inositol:NAD+ 2-oxidoreductase | H(+) + NADH(2-) + 2,4,6/3,5-pentahydroxycyclohexanone ⇌ myo-inositol + NAD(+) | intracellular | 1.1.1.18 | Deipe_1305 | -
1D-myo-Inositol 4-phosphate phosphohydrolase | H2O + 1D-myo-inositol 4-phosphate(2-) ⇌ myo-inositol + phosphate | intracellular | 3.1.3.25 | Deipe_2847 or Deipe_3556 | -
1D-myo-Inositol 1-phosphate phosphohydrolase | H2O + 1D-myo-inositol 1-phosphate(2-) ⇌ myo-inositol + phosphate | intracellular | 3.1.3.25 | Deipe_2847 or Deipe_3556 | -
3-Oxopropanoate:NAD+ oxidoreductase (decarboxylating, CoA-acetylating) | CoA + 3-oxopropanoate + NAD(+) ⇌ NADH(2-) + CO(2) + acetyl-CoA(4-) | intracellular | 1.2.1.-, 1.2.1.18, 1.2.1.27 | Deipe_2286 | -
3-Oxopropanoate:NADP+ oxidoreductase (decarboxylating, CoA-acetylating) | CO(2) + acetyl-CoA(4-) + NADPH ⇌ CoA + 3-oxopropanoate + NADP(+) | intracellular | 1.2.1.-, 1.2.1.18 | Deipe_2286 | -
D-chiro-inositol:NAD+ oxidoreductase | H(+) + NADH(2-) + 2D-2,3,5/4,6-pentahydroxycyclohexanone ⇌ 1D-chiro-inositol + NAD(+) | intracellular | 1.1.1.18, 1.1.1.n6 | Deipe_1305 | -
2,4,6/3,5-Pentahydroxycyclohexanone hydro-lyase | H(+) + 3D-3,5/4-trihydroxycyclohexane-1,2-dione + H2O ⇌ 2,4,6/3,5-pentahydroxycyclohexanone | intracellular | 4.2.1.44 | Deipe_1309 | -
3D-(3,5/4)-Trihydroxycyclohexane-1,2-dione acylhydrolase (decyclizing) | H(+) + 3D-3,5/4-trihydroxycyclohexane-1,2-dione + H2O ⇌ H(+) + 5-deoxy-D-glucuronate | intracellular | 3.7.1.-, 3.7.1.n2 | Deipe_1306 | -
5-Deoxy-glucuranate isomerase | 5-dehydro-2-deoxy-D-gluconate ⇌ 5-deoxy-D-glucuronate | intracellular | 5.3.1.-, 5.3.1.n1 | Deipe_1308 | -
ATP:5-dehydro-2-deoxy-D-gluconate 6-phosphotransferase | H(+) + 6-phosphonato-5-dehydro-2-deoxy-D-gluconate(3-) + ADP ⇌ 5-dehydro-2-deoxy-D-gluconate + ATP | intracellular | 2.7.1.92 | Deipe_1307 | -

Genes: Deipe_3691, Deipe_2286, Deipe_2847, Deipe_3556, Deipe_1305, Deipe_1309, Deipe_1306, Deipe_1308, Deipe_1307